One subsystem of Gut microbiome atlas model msp_0200, a genome-scale metabolic model of Anaerostipes caccae (metagenomic species pangenome msp_0200): 14 reactions.
The model file names no subsystems; reactions are grouped by the subsystem or pathway that their identifiers have in BiGG, VMH, KEGG or MetaCyc, so a group may be only a fragment of its pathway.

- NADH + H+ + Dihydrofolate → NAD + Tetrahydrofolate in the cytosol. 5,6,7,8-Tetrahydrofolate:NAD+ oxidoreductase (EC 1.5.1.3), no gene assigned.
- ATP + Formate + Tetrahydrofolate → ADP + Phosphate + 10-Formyltetrahydrofolate in the cytosol. Formate:tetrahydrofolate ligase (ADP-forming) (EC 3.5.4.9, 6.3.4.3), no gene assigned.
- H2O + 5-10-Methenyltetrahydrofolate ⇌ H+ + 10-Formyltetrahydrofolate in the cytosol. 5,10-Methenyltetrahydrofolate 5-hydrolase(decyclizing) (EC 3.5.4.9, 6.3.4.3), no gene assigned.
- 10-Formyltetrahydrofolate + L-Methionyl-tRNA → H+ + Tetrahydrofolate + N-Formylmethionyl-tRNA in the cytosol. 10-Formyltetrahydrofolate:L-methionyl-tRNA N-formyltransferase (EC 2.1.2.9), no gene assigned.
- 2 NADP + Tetrahydrofolate → 2 NADPH + 2 H+ + Folate in the cytosol. dihydrofolate reductase (EC 1.5.1.3), no gene assigned.
- 2 NAD + Tetrahydrofolate ⇌ 2 NADH + 2 H+ + Folate in the cytosol. 5,6,7,8-Tetrahydrofolate:NAD+ oxidoreductase (EC 1.5.1.3), no gene assigned.
- NADPH + H+ + Dihydrofolate → NADP + Tetrahydrofolate in the cytosol. 5,6,7,8-Tetrahydrofolate:NADP+ oxidoreductase (EC 1.5.1.3), no gene assigned.
- NADP + 5-10-Methylenetetrahydrofolate ⇌ NADPH + 5-10-Methenyltetrahydrofolate in the cytosol. 5,10-methylenetetrahydrofolate:NADP+ oxidoreductase (EC 1.5.1.5), no gene assigned.
- H2O + 5-10-Methenyltetrahydrofolate + GAR → 2 H+ + Tetrahydrofolate + N-Formyl-GAR in the cytosol. rxn03005 (EC 2.1.2.2), no gene assigned.
- NADPH + H+ + 5-10-Methylenetetrahydrofolate → NADP + 5-Methyltetrahydrofolate in the cytosol. 5-methyltetrahydrofolate:NADP+ oxidoreductase (EC 1.5.1.20, 1.7.99.5), no gene assigned.
- NAD + Dihydrofolate → NADH + H+ + Folate in the cytosol. Dihydrofolate:NAD+ oxidoreductase (EC 1.5.1.3), no gene assigned.
- NADP + Dihydrofolate → NADPH + H+ + Folate in the cytosol. Dihydrofolate:NADP+ oxidoreductase (EC 1.5.1.3), no gene assigned.
- ATP + 5-Formyltetrahydrofolate → ADP + Phosphate + 5-10-Methenyltetrahydrofolate in the cytosol. 5-Formyltetrahydrofolate cyclo-ligase (ADP-forming) (EC 6.3.3.2), no gene assigned.
- NADH + H+ + 5-10-Methylenetetrahydrofolate → NAD + 5-Methyltetrahydrofolate in the cytosol. 5-methyltetrahydrofolate:NAD+ oxidoreductase (EC 1.5.1.20), no gene assigned.

Subsystem: One carbon pool by folate